One subsystem of Published model iNJ661m, a genome-scale metabolic model of Mycobacterium tuberculosis H37Rv: 2 reactions and 1 gene.
The model file names no subsystems; reactions are grouped by the subsystem or pathway that their identifiers have in BiGG, VMH, KEGG or MetaCyc, so a group may be only a fragment of its pathway.

1. 4 amino 5 hydroxymethyl 2 methylpyrimidine synthetase
   5-amino-1-5-phospho-D-ribosyl-imidazole + 2 H → 4-Amino-5-hydroxymethyl-2-methylpyrimidine + Glycolaldehyde + Phosphate  (cytoplasm)
   Genes: thiC

2. thiaminase, EC 3.5.99.2
   H2O + Thiamin → 4-Amino-5-hydroxymethyl-2-methylpyrimidine + 4-Methyl-5-2-hydroxyethyl-thiazole + H  (cytoplasm)

Subsystem: Thiamine metabolism